Pathway: One carbon pool by folate - Stenotrophomonas maltophilia JV3
KEGG pathway buj00670
Organism: Stenotrophomonas maltophilia JV3 (Prokaryotes > Bacteria > other Gammaproteobacteria > Stenotrophomonas)
Genes are placed on KEGG's reference pathway by orthology. The organism may not use every step.
Class: Metabolism > Metabolism of cofactors and vitamins

Methionine degradation (module M00035, complete in this genome)
1) L-Methionine => S-Adenosyl-L-methionine. Orthophosphate + Diphosphate + S-Adenosyl-L-methionine <=> ATP + L-Methionine + H2O (R00177, EC 2.5.1.6). Catalysed by S-adenosylmethionine synthetase: BurJV3_0645.
2) S-Adenosyl-L-methionine => S-Adenosyl-L-homocysteine. S-Adenosyl-L-methionine + DNA cytosine <=> S-Adenosyl-L-homocysteine + 5-Methylcytosine in DNA (R04858, EC 2.1.1.37). Catalysed by DNA (cytosine-5)-methyltransferase 1: BurJV3_0208.
3) S-Adenosyl-L-homocysteine => L-Homocysteine. S-Adenosyl-L-homocysteine + H2O <=> Adenosine + L-Homocysteine (R00192, EC 3.13.2.1). Catalysed by adenosylhomocysteinase: BurJV3_0641.
4) L-Serine + L-Homocysteine => L-Cystathionine. L-Serine + L-Homocysteine <=> L-Cystathionine + H2O (R01290, EC 4.2.1.22). Catalysed by cystathionine beta-synthase: BurJV3_0508.

Betaine biosynthesis, choline => betaine (module M00555, complete in this genome)
1) Choline => Betaine aldehyde. Choline + Acceptor <=> Betaine aldehyde + Reduced acceptor (R01025, EC 1.1.99.1). Catalysed by choline dehydrogenase: BurJV3_1890.
2) Betaine aldehyde => Betaine. Betaine aldehyde + NAD+ + H2O <=> Betaine + NADH + 2 H+ (R02565, EC 1.2.1.8). Catalysed by betaine-aldehyde dehydrogenase: BurJV3_1891. Alternatively: Betaine aldehyde + NADP+ + H2O <=> Betaine + NADPH + 2 H+ (R02566, EC 1.2.1.8). Catalysed by betaine-aldehyde dehydrogenase: BurJV3_1891.

C1-unit interconversion, prokaryotes (module M00140, partly present)
1) Tetrahydrofolate <=> 5,10-Methylenetetrahydrofolate. 5,10-Methylenetetrahydrofolate + Glycine + H2O <=> Tetrahydrofolate + L-Serine (R00945, EC 2.1.2.1). Catalysed by glycine hydroxymethyltransferase: BurJV3_0586.
2) 5,10-Methylenetetrahydrofolate <=> 5,10-Methenyltetrahydrofolate. 5,10-Methylenetetrahydrofolate + NADP+ <=> 5,10-Methenyltetrahydrofolate + NADPH (R01220, EC 1.5.1.5). Catalysed by methylenetetrahydrofolate dehydrogenase (NADP+) / methenyltetrahydrofolate cyclohydrolase: BurJV3_1711.
3) 5,10-Methenyltetrahydrofolate <=> 10-Formyltetrahydrofolate. 5,10-Methenyltetrahydrofolate + H2O <=> 10-Formyltetrahydrofolate + H+ (R01655, EC 3.5.4.9). Catalysed by methylenetetrahydrofolate dehydrogenase (NADP+) / methenyltetrahydrofolate cyclohydrolase: BurJV3_1711.
4) 10-Formyltetrahydrofolate <=> Tetrahydrofolate. Reaction R00943. No gene is listed for this step.

Further reactions
  L-Cystathionine => L-Cysteine. L-Cystathionine + H2O <=> L-Cysteine + Ammonia + 2-Oxobutanoate (R01001, EC 4.4.1.1). Catalysed by cystathionine gamma-lyase: BurJV3_0509.
  5-Methyltetrahydrofolate <=> Tetrahydrofolate. 5-Methyltetrahydrofolate + L-Homocysteine <=> Tetrahydrofolate + L-Methionine (R00946, EC 2.1.1.13). Catalysed by 5-methyltetrahydrofolate--homocysteine methyltransferase: BurJV3_2626, BurJV3_2627.
  Tetrahydrofolate <=> 5,10-Methylenetetrahydrofolate. [Protein]-S8-aminomethyldihydrolipoyllysine + Tetrahydrofolate <=> Dihydrolipoylprotein + 5,10-Methylenetetrahydrofolate + Ammonia (R04125, EC 2.1.2.10). Catalysed by glycine cleavage system T protein (aminomethyltransferase): BurJV3_3103.
  5,10-Methylenetetrahydrofolate <=> Dihydrofolate. dUMP + 5,10-Methylenetetrahydrofolate <=> Dihydrofolate + dTMP (R02101, EC 2.1.1.45). Catalysed by thymidylate synthase: BurJV3_0675.
  Dihydrofolate <=> Tetrahydrofolate. Tetrahydrofolate + NAD+ <=> Dihydrofolate + NADH + H+ (R00936, EC 1.5.1.3). Catalysed by dihydrofolate reductase: BurJV3_0676.
  Dihydrofolate <=> Tetrahydrofolate. Tetrahydrofolate + NADP+ <=> Dihydrofolate + NADPH + H+ (R00939, EC 1.5.1.3). Catalysed by dihydrofolate reductase: BurJV3_0676.
  5,10-Methylenetetrahydrofolate => 5-Methyltetrahydrofolate. 5-Methyltetrahydrofolate + NAD+ <=> 5,10-Methylenetetrahydrofolate + NADH + H+ (R07168, EC 1.5.1.54). Catalysed by methylenetetrahydrofolate reductase (NADH): BurJV3_0632, BurJV3_2080.
  5,10-Methenyltetrahydrofolate => Folinic acid. Folinic acid <=> 5,10-Methenyltetrahydrofolate + H2O (R02300, EC 2.1.2.10). Catalysed by glycine cleavage system T protein (aminomethyltransferase): BurJV3_3103.
  Folinic acid => 5,10-Methenyltetrahydrofolate. ATP + Folinic acid + H+ <=> ADP + Orthophosphate + 5,10-Methenyltetrahydrofolate (R02301, EC 6.3.3.2). Catalysed by 5-formyltetrahydrofolate cyclo-ligase: BurJV3_3312.
  5,10-Methenyltetrahydrofolate => Tetrahydrofolate. 5'-Phosphoribosylglycinamide + 5,10-Methenyltetrahydrofolate + H2O <=> 5'-Phosphoribosyl-N-formylglycinamide + Tetrahydrofolate (R04326, EC 2.1.2.2). Catalysed by phosphoribosylglycinamide formyltransferase 1: BurJV3_0961.
  10-Formyltetrahydrofolate => Tetrahydrofolate. 10-Formyltetrahydrofolate + H2O <=> Formate + Tetrahydrofolate (R00944, EC 3.5.1.10). Catalysed by formyltetrahydrofolate deformylase: BurJV3_0212.
  10-Formyltetrahydrofolate <=> Tetrahydrofolate. 10-Formyltetrahydrofolate + 5'-Phosphoribosylglycinamide <=> Tetrahydrofolate + 5'-Phosphoribosyl-N-formylglycinamide (R04325, EC 2.1.2.2). Catalysed by phosphoribosylglycinamide formyltransferase 1: BurJV3_0961.
  10-Formyltetrahydrofolate <=> Tetrahydrofolate. 10-Formyltetrahydrofolate + 1-(5'-Phosphoribosyl)-5-amino-4-imidazolecarboxamide <=> Tetrahydrofolate + 1-(5'-Phosphoribosyl)-5-formamido-4-imidazolecarboxamide (R04560, EC 2.1.2.3). Catalysed by phosphoribosylaminoimidazolecarboxamide formyltransferase / IMP cyclohydrolase: BurJV3_3697.
  Folate => Tetrahydrofolate. Tetrahydrofolate + 2 NAD+ <=> Folate + 2 NADH + 2 H+ (R00937, EC 1.5.1.3). Catalysed by dihydrofolate reductase: BurJV3_0676.
  Folate => Tetrahydrofolate. Tetrahydrofolate + 2 NADP+ <=> Folate + 2 NADPH + 2 H+ (R00940, EC 1.5.1.3). Catalysed by dihydrofolate reductase: BurJV3_0676.
  Folate <=> Dihydrofolate. Dihydrofolate + NAD+ <=> Folate + NADH + H+ (R02235, EC 1.5.1.3). Catalysed by dihydrofolate reductase: BurJV3_0676.
  Folate <=> Dihydrofolate. Dihydrofolate + NADP+ <=> Folate + NADPH + H+ (R02236, EC 1.5.1.3). Catalysed by dihydrofolate reductase: BurJV3_0676.

Other genes on the map
  BurJV3_3030: Glycine dehydrogenase (decarboxylating) [K00281; EC 1.4.4.2]
  BurJV3_2648: dihydrolipoamide dehydrogenase [K00382; EC 1.8.1.4]
  BurJV3_3561: dihydrolipoamide dehydrogenase [K00382; EC 1.8.1.4]
  BurJV3_3102: glycine cleavage system H protein [K02437]

Modules complete in this genome
  Tetrahydrofolate biosynthesis, GTP => THF (M00126)
  Methionine degradation (M00035)
  Cysteine biosynthesis, homocysteine + serine => cysteine (M00338)
  Betaine biosynthesis, choline => betaine (M00555)
  Glycine cleavage system (M00621)
